Reactions with no subsystem in an organism or community that the file does not name (part 49 of 106)
Subsystem of modelKMX_PHO (edkerk/pcSecYeastSpecies), a genome-scale metabolic model of an organism or community that the file does not name. It holds 17128 reactions and 738 genes.

10285. r_0008_4_complex_formation
   KLMA 10742 folding → r 0008 4 complex  (cytoplasm)

10286. r_0008_5_complex_formation
   KLMA 20672 folding → r 0008 5 complex  (cytoplasm)

10287. r_0009_4_complex_formation
   KLMA 10742 folding → r 0009 4 complex  (cytoplasm)

10288. r_0009_5_complex_formation
   KLMA 20672 folding → r 0009 5 complex  (cytoplasm)

10289. r_0010_4_complex_formation
   KLMA 10742 folding → r 0010 4 complex  (cytoplasm)

10290. r_0010_5_complex_formation
   KLMA 20672 folding → r 0010 5 complex  (cytoplasm)

10291. r_0011_1_complex_formation
   KLMA 40102 folding → r 0011 1 complex  (cytoplasm)

10292. r_0011_2_complex_formation
   KLMA 40220 folding → r 0011 2 complex  (cytoplasm)

10293. r_0011_3_complex_formation
   KLMA 80306 folding → r 0011 3 complex  (cytoplasm)

10294. r_0011_5_complex_formation
   KLMA 80339 folding → r 0011 5 complex  (cytoplasm)

10295. r_0011_6_complex_formation
   KLMA 60425 folding → r 0011 6 complex  (cytoplasm)

10296. r_0012_1_complex_formation
   KLMA 40102 folding → r 0012 1 complex  (cytoplasm)

10297. r_0012_2_complex_formation
   KLMA 40220 folding → r 0012 2 complex  (cytoplasm)

10298. r_0012_3_complex_formation
   KLMA 80306 folding → r 0012 3 complex  (cytoplasm)

10299. r_0012_5_complex_formation
   KLMA 80339 folding → r 0012 5 complex  (cytoplasm)

10300. r_0012_6_complex_formation
   KLMA 60425 folding → r 0012 6 complex  (cytoplasm)

10301. r_0013_1_complex_formation
   KLMA 40102 folding → r 0013 1 complex  (cytoplasm)

10302. r_0013_2_complex_formation
   KLMA 40220 folding → r 0013 2 complex  (cytoplasm)

10303. r_0013_3_complex_formation
   KLMA 80306 folding → r 0013 3 complex  (cytoplasm)

10304. r_0013_6_complex_formation
   KLMA 50315 folding → r 0013 6 complex  (cytoplasm)

10305. r_0014_1_complex_formation
   KLMA 40102 folding → r 0014 1 complex  (cytoplasm)

10306. r_0014_2_complex_formation
   KLMA 40220 folding → r 0014 2 complex  (cytoplasm)

10307. r_0014_3_complex_formation
   KLMA 80306 folding → r 0014 3 complex  (cytoplasm)

10308. r_0014_6_complex_formation
   KLMA 50315 folding → r 0014 6 complex  (cytoplasm)

10309. r_0015_complex_formation
   KLMA 40220 folding → r 0015 complex  (cytoplasm)

10310. r_0016_complex_formation
   KLMA 30203 folding → r 0016 complex  (cytoplasm)

10311. r_0017_complex_formation
   KLMA 20604 folding → r 0017 complex  (cytoplasm)

10312. r_0018_complex_formation
   KLMA 60075 folding → r 0018 complex  (cytoplasm)

10313. r_0019_complex_formation
   KLMA 80051 folding → r 0019 complex  (cytoplasm)

10314. r_0020_fwd_complex_formation
   KLMA 40125 folding → r 0020 fwd complex  (cytoplasm)

10315. r_0020_rvs_complex_formation
   KLMA 40125 folding → r 0020 rvs complex  (cytoplasm)

10316. r_0021_1_fwd_complex_formation
   KLMA 80059 folding → r 0021 1 fwd complex  (cytoplasm)

10317. r_0021_1_rvs_complex_formation
   KLMA 80059 folding → r 0021 1 rvs complex  (cytoplasm)

10318. r_0021_2_fwd_complex_formation
   KLMA 40218 folding → r 0021 2 fwd complex  (cytoplasm)

10319. r_0021_2_rvs_complex_formation
   KLMA 40218 folding → r 0021 2 rvs complex  (cytoplasm)

10320. r_0021_3_fwd_complex_formation
   KLMA 20296 folding → r 0021 3 fwd complex  (cytoplasm)

10321. r_0021_3_rvs_complex_formation
   KLMA 20296 folding → r 0021 3 rvs complex  (cytoplasm)

10322. r_0022_fwd_complex_formation
   KLMA 40388 folding → r 0022 fwd complex  (cytoplasm)

10323. r_0022_rvs_complex_formation
   KLMA 40388 folding → r 0022 rvs complex  (cytoplasm)

10324. r_0023_fwd_complex_formation
   KLMA 10540 folding → r 0023 fwd complex  (cytoplasm)

10325. r_0023_rvs_complex_formation
   KLMA 10540 folding → r 0023 rvs complex  (cytoplasm)

10326. r_0024_1_fwd_complex_formation
   KLMA 40124 folding → r 0024 1 fwd complex  (cytoplasm)

10327. r_0024_1_rvs_complex_formation
   KLMA 40124 folding → r 0024 1 rvs complex  (cytoplasm)

10328. r_0024_2_fwd_complex_formation
   KLMA 20098 folding → r 0024 2 fwd complex  (cytoplasm)

10329. r_0024_2_rvs_complex_formation
   KLMA 20098 folding → r 0024 2 rvs complex  (cytoplasm)

10330. r_0026_fwd_complex_formation
   KLMA 20332 folding → r 0026 fwd complex  (cytoplasm)

10331. r_0026_rvs_complex_formation
   KLMA 20332 folding → r 0026 rvs complex  (cytoplasm)

10332. r_0027_complex_formation
   KLMA 60412 folding → r 0027 complex  (cytoplasm)

10333. r_0029_1_fwd_complex_formation
   KLMA 30562 folding → r 0029 1 fwd complex  (cytoplasm)

10334. r_0029_1_rvs_complex_formation
   KLMA 30562 folding → r 0029 1 rvs complex  (cytoplasm)

10335. r_0029_2_fwd_complex_formation
   KLMA 10763 folding → r 0029 2 fwd complex  (cytoplasm)

10336. r_0029_2_rvs_complex_formation
   KLMA 10763 folding → r 0029 2 rvs complex  (cytoplasm)

10337. r_0030_fwd_complex_formation
   KLMA 10763 folding → r 0030 fwd complex  (cytoplasm)

10338. r_0030_rvs_complex_formation
   KLMA 10763 folding → r 0030 rvs complex  (cytoplasm)

10339. r_0033_complex_formation
   KLMA 60452 folding → r 0033 complex  (cytoplasm)

10340. r_0035_2_complex_formation
   KLMA 30149 folding → r 0035 2 complex  (cytoplasm)

10341. r_0036_2_complex_formation
   KLMA 30149 folding → r 0036 2 complex  (cytoplasm)

10342. r_0037_3_fwd_complex_formation
   KLMA 40055 folding → r 0037 3 fwd complex  (cytoplasm)

10343. r_0037_3_rvs_complex_formation
   KLMA 40055 folding → r 0037 3 rvs complex  (cytoplasm)

10344. r_0038_3_fwd_complex_formation
   KLMA 40055 folding → r 0038 3 fwd complex  (cytoplasm)

10345. r_0038_3_rvs_complex_formation
   KLMA 40055 folding → r 0038 3 rvs complex  (cytoplasm)

10346. r_0049_2_complex_formation
   KLMA 30149 folding → r 0049 2 complex  (cytoplasm)

10347. r_0050_2_complex_formation
   KLMA 30149 folding → r 0050 2 complex  (cytoplasm)

10348. r_0056_1_complex_formation
   KLMA 70192 folding → r 0056 1 complex  (cytoplasm)

10349. r_0057_1_complex_formation
   KLMA 40524 folding → r 0057 1 complex  (cytoplasm)

10350. r_0057_2_complex_formation
   KLMA 60320 folding → r 0057 2 complex  (cytoplasm)

10351. r_0057_3_complex_formation
   KLMA 80361 folding → r 0057 3 complex  (cytoplasm)

10352. r_0060_1_fwd_complex_formation
   KLMA 30099 folding → r 0060 1 fwd complex  (cytoplasm)

10353. r_0060_1_rvs_complex_formation
   KLMA 30099 folding → r 0060 1 rvs complex  (cytoplasm)

10354. r_0060_2_fwd_complex_formation
   KLMA 80051 folding → r 0060 2 fwd complex  (cytoplasm)

10355. r_0060_2_rvs_complex_formation
   KLMA 80051 folding → r 0060 2 rvs complex  (cytoplasm)

10356. r_0061_complex_formation
   KLMA 10468 folding → r 0061 complex  (cytoplasm)

10357. r_0062_fwd_complex_formation
   KLMA 60024 folding → r 0062 fwd complex  (cytoplasm)

10358. r_0062_rvs_complex_formation
   KLMA 60024 folding → r 0062 rvs complex  (cytoplasm)

10359. r_0063_fwd_complex_formation
   KLMA 80302 folding → r 0063 fwd complex  (cytoplasm)

10360. r_0063_rvs_complex_formation
   KLMA 80302 folding → r 0063 rvs complex  (cytoplasm)

10361. r_0064_complex_formation
   KLMA 60382 folding → r 0064 complex  (cytoplasm)

10362. r_0065_fwd_complex_formation
   KLMA 30634 folding → r 0065 fwd complex  (cytoplasm)

10363. r_0065_rvs_complex_formation
   KLMA 30634 folding → r 0065 rvs complex  (cytoplasm)

10364. r_0066_fwd_complex_formation
   KLMA 80302 folding → r 0066 fwd complex  (cytoplasm)

10365. r_0066_rvs_complex_formation
   KLMA 80302 folding → r 0066 rvs complex  (cytoplasm)

10366. r_0067_1_complex_formation
   KLMA 70192 folding → r 0067 1 complex  (cytoplasm)

10367. r_0068_complex_formation
   KLMA 50631 folding → r 0068 complex  (cytoplasm)

10368. r_0070_4_fwd_complex_formation
   KLMA 10742 folding → r 0070 4 fwd complex  (cytoplasm)

10369. r_0070_4_rvs_complex_formation
   KLMA 10742 folding → r 0070 4 rvs complex  (cytoplasm)

10370. r_0070_5_fwd_complex_formation
   KLMA 20672 folding → r 0070 5 fwd complex  (cytoplasm)

10371. r_0070_5_rvs_complex_formation
   KLMA 20672 folding → r 0070 5 rvs complex  (cytoplasm)

10372. r_0071_complex_formation
   KLMA 60317 folding → r 0071 complex  (cytoplasm)

10373. r_0072_fwd_complex_formation
   KLMA 10683 folding → r 0072 fwd complex  (cytoplasm)

10374. r_0072_rvs_complex_formation
   KLMA 10683 folding → r 0072 rvs complex  (cytoplasm)

10375. r_0073_complex_formation
   KLMA 80066 folding → r 0073 complex  (cytoplasm)

10376. r_0074_fwd_complex_formation
   KLMA 70044 folding → r 0074 fwd complex  (cytoplasm)

10377. r_0074_rvs_complex_formation
   KLMA 70044 folding → r 0074 rvs complex  (cytoplasm)

10378. r_0075_fwd_complex_formation
   KLMA 50296 folding → r 0075 fwd complex  (cytoplasm)

10379. r_0075_rvs_complex_formation
   KLMA 50296 folding → r 0075 rvs complex  (cytoplasm)

10380. r_0076_1_complex_formation
   KLMA 30577 folding → r 0076 1 complex  (cytoplasm)

10381. r_0076_2_complex_formation
   KLMA 40310 folding → r 0076 2 complex  (cytoplasm)

10382. r_0077_fwd_complex_formation
   KLMA 70044 folding → r 0077 fwd complex  (cytoplasm)

10383. r_0077_rvs_complex_formation
   KLMA 70044 folding → r 0077 rvs complex  (cytoplasm)

10384. r_0078_fwd_complex_formation
   KLMA 70044 folding → r 0078 fwd complex  (cytoplasm)

10385. r_0078_rvs_complex_formation
   KLMA 70044 folding → r 0078 rvs complex  (cytoplasm)

10386. r_0079_complex_formation
   KLMA 40133 folding → r 0079 complex  (cytoplasm)

10387. r_0080_fwd_complex_formation
   KLMA 40388 folding → r 0080 fwd complex  (cytoplasm)

10388. r_0080_rvs_complex_formation
   KLMA 40388 folding → r 0080 rvs complex  (cytoplasm)

10389. r_0081_complex_formation
   KLMA 60412 folding → r 0081 complex  (cytoplasm)

10390. r_0082_fwd_complex_formation
   KLMA 70044 folding → r 0082 fwd complex  (cytoplasm)

10391. r_0082_rvs_complex_formation
   KLMA 70044 folding → r 0082 rvs complex  (cytoplasm)

10392. r_0083_complex_formation
   KLMA 70082 folding → r 0083 complex  (cytoplasm)

10393. r_0084_complex_formation
   KLMA 60412 folding → r 0084 complex  (cytoplasm)

10394. r_0085_fwd_complex_formation
   KLMA 70034 folding → r 0085 fwd complex  (cytoplasm)

10395. r_0085_rvs_complex_formation
   KLMA 70034 folding → r 0085 rvs complex  (cytoplasm)

10396. r_0086_fwd_complex_formation
   KLMA 50384 folding → r 0086 fwd complex  (cytoplasm)

10397. r_0086_rvs_complex_formation
   KLMA 50384 folding → r 0086 rvs complex  (cytoplasm)

10398. r_0087_fwd_complex_formation
   KLMA 30086 folding → r 0087 fwd complex  (cytoplasm)

10399. r_0087_rvs_complex_formation
   KLMA 30086 folding → r 0087 rvs complex  (cytoplasm)

10400. r_0088_1_complex_formation
   KLMA 50258 folding → r 0088 1 complex  (cytoplasm)

10401. r_0088_2_complex_formation
   KLMA 50193 folding → r 0088 2 complex  (cytoplasm)

10402. r_0089_1_complex_formation
   KLMA 50193 folding → r 0089 1 complex  (cytoplasm)

10403. r_0089_2_complex_formation
   KLMA 80153 folding → r 0089 2 complex  (cytoplasm)

10404. r_0089_3_complex_formation
   KLMA 70159 folding → r 0089 3 complex  (cytoplasm)

10405. r_0091_fwd_complex_formation
   KLMA 70044 folding → r 0091 fwd complex  (cytoplasm)

10406. r_0091_rvs_complex_formation
   KLMA 70044 folding → r 0091 rvs complex  (cytoplasm)

10407. r_0092_fwd_complex_formation
   KLMA 20332 folding → r 0092 fwd complex  (cytoplasm)

10408. r_0092_rvs_complex_formation
   KLMA 20332 folding → r 0092 rvs complex  (cytoplasm)

10409. r_0093_fwd_complex_formation
   KLMA 20331 folding → r 0093 fwd complex  (cytoplasm)

10410. r_0093_rvs_complex_formation
   KLMA 20331 folding → r 0093 rvs complex  (cytoplasm)

10411. r_0094_complex_formation
   KLMA 20333 folding → r 0094 complex  (cytoplasm)

10412. r_0095_complex_formation
   KLMA 30009 folding → r 0095 complex  (cytoplasm)

10413. r_0101_complex_formation
   KLMA 20050 folding → r 0101 complex  (cytoplasm)

10414. r_0102_fwd_complex_formation
   KLMA 40472 folding → r 0102 fwd complex  (cytoplasm)

10415. r_0102_rvs_complex_formation
   KLMA 40472 folding → r 0102 rvs complex  (cytoplasm)

10416. r_0103_complex_formation
   KLMA 30011 folding → r 0103 complex  (cytoplasm)

10417. r_0104_complex_formation
   KLMA 30011 folding → r 0104 complex  (cytoplasm)

10418. r_0106_1_complex_formation
   KLMA 80317 folding → r 0106 1 complex  (cytoplasm)

10419. r_0106_2_complex_formation
   KLMA 20023 folding → r 0106 2 complex  (cytoplasm)

10420. r_0106_3_complex_formation
   KLMA 20074 folding → r 0106 3 complex  (cytoplasm)

10421. r_0107_complex_formation
   KLMA 20023 folding → r 0107 complex  (cytoplasm)

10422. r_0108_complex_formation
   KLMA 60412 folding → r 0108 complex  (cytoplasm)

10423. r_0109_1_complex_formation
   KLMA 80317 folding → r 0109 1 complex  (cytoplasm)

10424. r_0109_2_complex_formation
   KLMA 20023 folding → r 0109 2 complex  (cytoplasm)

10425. r_0109_3_complex_formation
   KLMA 20074 folding → r 0109 3 complex  (cytoplasm)

10426. r_0110_complex_formation
   KLMA 30370 folding → r 0110 complex  (cytoplasm)

10427. r_0111_3_complex_formation
   KLMA 40105 folding → r 0111 3 complex  (cytoplasm)

10428. r_0114_complex_formation
   KLMA 20643 folding → r 0114 complex  (cytoplasm)

10429. r_0115_fwd_complex_formation
   KLMA 20332 folding → r 0115 fwd complex  (cytoplasm)

10430. r_0115_rvs_complex_formation
   KLMA 20332 folding → r 0115 rvs complex  (cytoplasm)

10431. r_0117_complex_formation
   KLMA 60412 folding → r 0117 complex  (cytoplasm)

10432. r_0118_complex_formation
   KLMA 20768 folding → r 0118 complex  (cytoplasm)

10433. r_0119_fwd_complex_formation
   KLMA 80026 folding → r 0119 fwd complex  (cytoplasm)

10434. r_0119_rvs_complex_formation
   KLMA 80026 folding → r 0119 rvs complex  (cytoplasm)

10435. r_0124_complex_formation
   KLMA 60481 folding → r 0124 complex  (cytoplasm)

10436. r_0128_complex_formation
   KLMA 20042 folding → r 0128 complex  (cytoplasm)

10437. r_0133_1_fwd_complex_formation
   KLMA 30018 folding → r 0133 1 fwd complex  (cytoplasm)

10438. r_0133_1_rvs_complex_formation
   KLMA 30018 folding → r 0133 1 rvs complex  (cytoplasm)

10439. r_0133_2_fwd_complex_formation
   KLMA 60481 folding → r 0133 2 fwd complex  (cytoplasm)

10440. r_0133_2_rvs_complex_formation
   KLMA 60481 folding → r 0133 2 rvs complex  (cytoplasm)

10441. r_0134_2_complex_formation
   KLMA 50419 folding → r 0134 2 complex  (cytoplasm)

10442. r_0135_complex_formation
   KLMA 70179 folding → r 0135 complex  (cytoplasm)

10443. r_0136_1_fwd_complex_formation
   KLMA 70179 folding → r 0136 1 fwd complex  (cytoplasm)

10444. r_0136_1_rvs_complex_formation
   KLMA 70179 folding → r 0136 1 rvs complex  (cytoplasm)

10445. r_0137_1_fwd_complex_formation
   KLMA 30602 folding → r 0137 1 fwd complex  (cytoplasm)

10446. r_0137_1_rvs_complex_formation
   KLMA 30602 folding → r 0137 1 rvs complex  (cytoplasm)

10447. r_0137_2_fwd_complex_formation
   KLMA 50533 folding → r 0137 2 fwd complex  (cytoplasm)

10448. r_0137_2_rvs_complex_formation
   KLMA 50533 folding → r 0137 2 rvs complex  (cytoplasm)

10449. r_0139_1_fwd_complex_formation
   KLMA 30602 folding → r 0139 1 fwd complex  (cytoplasm)

10450. r_0139_1_rvs_complex_formation
   KLMA 30602 folding → r 0139 1 rvs complex  (cytoplasm)

10451. r_0139_2_fwd_complex_formation
   KLMA 50533 folding → r 0139 2 fwd complex  (cytoplasm)

10452. r_0139_2_rvs_complex_formation
   KLMA 50533 folding → r 0139 2 rvs complex  (cytoplasm)

10453. r_0142_1_fwd_complex_formation
   KLMA 50016 folding → r 0142 1 fwd complex  (cytoplasm)

10454. r_0142_1_rvs_complex_formation
   KLMA 50016 folding → r 0142 1 rvs complex  (cytoplasm)

10455. r_0142_2_fwd_complex_formation
   KLMA 50017 folding → r 0142 2 fwd complex  (cytoplasm)

10456. r_0142_2_rvs_complex_formation
   KLMA 50017 folding → r 0142 2 rvs complex  (cytoplasm)

10457. r_0143_1_fwd_complex_formation
   KLMA 50016 folding → r 0143 1 fwd complex  (cytoplasm)

10458. r_0143_1_rvs_complex_formation
   KLMA 50016 folding → r 0143 1 rvs complex  (cytoplasm)

10459. r_0143_2_fwd_complex_formation
   KLMA 50017 folding → r 0143 2 fwd complex  (cytoplasm)

10460. r_0143_2_rvs_complex_formation
   KLMA 50017 folding → r 0143 2 rvs complex  (cytoplasm)

10461. r_0147_2_complex_formation
   KLMA 70102 folding → r 0147 2 complex  (cytoplasm)

10462. r_0148_3_complex_formation
   KLMA 30314 folding → r 0148 3 complex  (cytoplasm)

10463. r_0149_complex_formation
   KLMA 50575 folding → r 0149 complex  (cytoplasm)

10464. r_0150_2_complex_formation
   KLMA 70102 folding → r 0150 2 complex  (cytoplasm)

10465. r_0151_1_fwd_complex_formation
   KLMA 80017 folding → r 0151 1 fwd complex  (cytoplasm)

10466. r_0151_1_rvs_complex_formation
   KLMA 80017 folding → r 0151 1 rvs complex  (cytoplasm)

10467. r_0151_2_fwd_complex_formation
   KLMA 80018 folding → r 0151 2 fwd complex  (cytoplasm)

10468. r_0151_2_rvs_complex_formation
   KLMA 80018 folding → r 0151 2 rvs complex  (cytoplasm)

10469. r_0152_complex_formation
   KLMA 50129 folding → r 0152 complex  (cytoplasm)

10470. r_0153_1_complex_formation
   KLMA 50389 folding → r 0153 1 complex  (cytoplasm)

10471. r_0153_2_complex_formation
   KLMA 60227 folding → r 0153 2 complex  (cytoplasm)

10472. r_0154_fwd_complex_formation
   KLMA 60260 folding → r 0154 fwd complex  (cytoplasm)

10473. r_0154_rvs_complex_formation
   KLMA 60260 folding → r 0154 rvs complex  (cytoplasm)

10474. r_0155_complex_formation
   KLMA 70370 folding → r 0155 complex  (cytoplasm)

10475. r_0156_fwd_complex_formation
   KLMA 50536 folding → r 0156 fwd complex  (cytoplasm)

10476. r_0156_rvs_complex_formation
   KLMA 50536 folding → r 0156 rvs complex  (cytoplasm)

10477. r_0157_fwd_complex_formation
   KLMA 50536 folding → r 0157 fwd complex  (cytoplasm)

10478. r_0157_rvs_complex_formation
   KLMA 50536 folding → r 0157 rvs complex  (cytoplasm)

10479. r_0158_fwd_complex_formation
   KLMA 20473 folding → r 0158 fwd complex  (cytoplasm)

10480. r_0158_rvs_complex_formation
   KLMA 20473 folding → r 0158 rvs complex  (cytoplasm)

10481. r_0159_fwd_complex_formation
   KLMA 80302 folding → r 0159 fwd complex  (cytoplasm)

10482. r_0159_rvs_complex_formation
   KLMA 80302 folding → r 0159 rvs complex  (cytoplasm)

10483. r_0160_complex_formation
   KLMA 40388 folding → r 0160 complex  (cytoplasm)

10484. r_0161_1_complex_formation
   KLMA 60452 folding → r 0161 1 complex  (cytoplasm)

10485. r_0161_2_complex_formation
   KLMA 60019 folding → r 0161 2 complex  (cytoplasm)

10486. r_0162_complex_formation
   KLMA 50082 folding → r 0162 complex  (cytoplasm)

10487. r_0163_2_complex_formation
   KLMA 50419 folding → r 0163 2 complex  (cytoplasm)

10488. r_0164_complex_formation
   KLMA 60452 folding → r 0164 complex  (cytoplasm)

10489. r_0165_fwd_complex_formation
   KLMA 40388 folding → r 0165 fwd complex  (cytoplasm)

10490. r_0165_rvs_complex_formation
   KLMA 40388 folding → r 0165 rvs complex  (cytoplasm)

10491. r_0166_1_fwd_complex_formation
   KLMA 10464 folding → r 0166 1 fwd complex  (cytoplasm)

10492. r_0166_1_rvs_complex_formation
   KLMA 10464 folding → r 0166 1 rvs complex  (cytoplasm)

10493. r_0166_2_fwd_complex_formation
   KLMA 20781 folding → r 0166 2 fwd complex  (cytoplasm)

10494. r_0166_2_rvs_complex_formation
   KLMA 20781 folding → r 0166 2 rvs complex  (cytoplasm)

10495. r_0166_4_fwd_complex_formation
   KLMA 40153 folding → r 0166 4 fwd complex  (cytoplasm)

10496. r_0166_4_rvs_complex_formation
   KLMA 40153 folding → r 0166 4 rvs complex  (cytoplasm)

10497. r_0167_1_fwd_complex_formation
   KLMA 50315 folding → r 0167 1 fwd complex  (cytoplasm)

10498. r_0167_1_rvs_complex_formation
   KLMA 50315 folding → r 0167 1 rvs complex  (cytoplasm)

10499. r_0168_1_fwd_complex_formation
   KLMA 50315 folding → r 0168 1 fwd complex  (cytoplasm)

10500. r_0168_1_rvs_complex_formation
   KLMA 50315 folding → r 0168 1 rvs complex  (cytoplasm)

10501. r_0172_complex_formation
   KLMA 60279 folding → r 0172 complex  (cytoplasm)

10502. r_0173_complex_formation
   KLMA 50471 folding + KLMA 40494 folding → r 0173 complex  (cytoplasm)

10503. r_0174_fwd_complex_formation
   KLMA 70271 folding → r 0174 fwd complex  (cytoplasm)

10504. r_0174_rvs_complex_formation
   KLMA 70271 folding → r 0174 rvs complex  (cytoplasm)

10505. r_0178_fwd_complex_formation
   KLMA 60383 folding → r 0178 fwd complex  (cytoplasm)

10506. r_0178_rvs_complex_formation
   KLMA 60383 folding → r 0178 rvs complex  (cytoplasm)

10507. r_0179_1_complex_formation
   KLMA 60029 folding → r 0179 1 complex  (cytoplasm)

10508. r_0180_1_complex_formation
   KLMA 60029 folding → r 0180 1 complex  (cytoplasm)

10509. r_0181_1_complex_formation
   KLMA 30088 folding → r 0181 1 complex  (cytoplasm)

10510. r_0181_2_complex_formation
   KLMA 70312 folding → r 0181 2 complex  (cytoplasm)

10511. r_0185_1_complex_formation
   KLMA 60029 folding → r 0185 1 complex  (cytoplasm)

10512. r_0186_1_complex_formation
   KLMA 60029 folding → r 0186 1 complex  (cytoplasm)

10513. r_0187_1_complex_formation
   KLMA 60029 folding → r 0187 1 complex  (cytoplasm)

10514. r_0188_1_complex_formation
   KLMA 60029 folding → r 0188 1 complex  (cytoplasm)

10515. r_0189_1_complex_formation
   KLMA 60029 folding → r 0189 1 complex  (cytoplasm)

10516. r_0190_1_complex_formation
   KLMA 40526 folding → r 0190 1 complex  (cytoplasm)

10517. r_0190_2_complex_formation
   KLMA 70219 folding → r 0190 2 complex  (cytoplasm)

10518. r_0191_1_complex_formation
   KLMA 40526 folding → r 0191 1 complex  (cytoplasm)

10519. r_0191_2_complex_formation
   KLMA 70219 folding → r 0191 2 complex  (cytoplasm)

10520. r_0192_1_fwd_complex_formation
   KLMA 40526 folding → r 0192 1 fwd complex  (cytoplasm)

10521. r_0192_1_rvs_complex_formation
   KLMA 40526 folding → r 0192 1 rvs complex  (cytoplasm)

10522. r_0192_2_fwd_complex_formation
   KLMA 70219 folding → r 0192 2 fwd complex  (cytoplasm)

10523. r_0192_2_rvs_complex_formation
   KLMA 70219 folding → r 0192 2 rvs complex  (cytoplasm)

10524. r_0192_3_fwd_complex_formation
   KLMA 20796 folding → r 0192 3 fwd complex  (cytoplasm)

10525. r_0192_3_rvs_complex_formation
   KLMA 20796 folding → r 0192 3 rvs complex  (cytoplasm)

10526. r_0193_1_fwd_complex_formation
   KLMA 40526 folding → r 0193 1 fwd complex  (cytoplasm)

10527. r_0193_1_rvs_complex_formation
   KLMA 40526 folding → r 0193 1 rvs complex  (cytoplasm)

10528. r_0193_2_fwd_complex_formation
   KLMA 20796 folding → r 0193 2 fwd complex  (cytoplasm)

10529. r_0193_2_rvs_complex_formation
   KLMA 20796 folding → r 0193 2 rvs complex  (cytoplasm)

10530. r_0194_complex_formation
   KLMA 40526 folding → r 0194 complex  (cytoplasm)

10531. r_0195_complex_formation
   KLMA 40526 folding → r 0195 complex  (cytoplasm)

10532. r_0197_complex_formation
   KLMA 40526 folding → r 0197 complex  (cytoplasm)

10533. r_0200_fwd_complex_formation
   KLMA 60469 folding → r 0200 fwd complex  (cytoplasm)

10534. r_0200_rvs_complex_formation
   KLMA 60469 folding → r 0200 rvs complex  (cytoplasm)

10535. r_0201_fwd_complex_formation
   KLMA 60469 folding → r 0201 fwd complex  (cytoplasm)

10536. r_0201_rvs_complex_formation
   KLMA 60469 folding → r 0201 rvs complex  (cytoplasm)

10537. r_0202_fwd_complex_formation
   KLMA 60469 folding → r 0202 fwd complex  (cytoplasm)

10538. r_0202_rvs_complex_formation
   KLMA 60469 folding → r 0202 rvs complex  (cytoplasm)

10539. r_0203_fwd_complex_formation
   KLMA 60469 folding → r 0203 fwd complex  (cytoplasm)

10540. r_0203_rvs_complex_formation
   KLMA 60469 folding → r 0203 rvs complex  (cytoplasm)

10541. r_0204_fwd_complex_formation
   KLMA 40526 folding → r 0204 fwd complex  (cytoplasm)

10542. r_0204_rvs_complex_formation
   KLMA 40526 folding → r 0204 rvs complex  (cytoplasm)

10543. r_0205_fwd_complex_formation
   KLMA 40526 folding → r 0205 fwd complex  (cytoplasm)

10544. r_0205_rvs_complex_formation
   KLMA 40526 folding → r 0205 rvs complex  (cytoplasm)

10545. r_0206_1_fwd_complex_formation
   KLMA 40526 folding → r 0206 1 fwd complex  (cytoplasm)

10546. r_0206_1_rvs_complex_formation
   KLMA 40526 folding → r 0206 1 rvs complex  (cytoplasm)

10547. r_0206_2_fwd_complex_formation
   KLMA 70219 folding → r 0206 2 fwd complex  (cytoplasm)

10548. r_0206_2_rvs_complex_formation
   KLMA 70219 folding → r 0206 2 rvs complex  (cytoplasm)

10549. r_0207_1_fwd_complex_formation
   KLMA 40526 folding → r 0207 1 fwd complex  (cytoplasm)

10550. r_0207_1_rvs_complex_formation
   KLMA 40526 folding → r 0207 1 rvs complex  (cytoplasm)

10551. r_0207_2_fwd_complex_formation
   KLMA 70219 folding → r 0207 2 fwd complex  (cytoplasm)

10552. r_0207_2_rvs_complex_formation
   KLMA 70219 folding → r 0207 2 rvs complex  (cytoplasm)

10553. r_0210_fwd_complex_formation
   KLMA 70219 folding → r 0210 fwd complex  (cytoplasm)

10554. r_0210_rvs_complex_formation
   KLMA 70219 folding → r 0210 rvs complex  (cytoplasm)

10555. r_0211_fwd_complex_formation
   KLMA 70219 folding → r 0211 fwd complex  (cytoplasm)

10556. r_0211_rvs_complex_formation
   KLMA 70219 folding → r 0211 rvs complex  (cytoplasm)

10557. r_0212_1_fwd_complex_formation
   KLMA 40526 folding → r 0212 1 fwd complex  (cytoplasm)

10558. r_0212_1_rvs_complex_formation
   KLMA 40526 folding → r 0212 1 rvs complex  (cytoplasm)

10559. r_0212_2_fwd_complex_formation
   KLMA 70219 folding → r 0212 2 fwd complex  (cytoplasm)

10560. r_0212_2_rvs_complex_formation
   KLMA 70219 folding → r 0212 2 rvs complex  (cytoplasm)

10561. r_0213_fwd_complex_formation
   KLMA 70219 folding → r 0213 fwd complex  (cytoplasm)

10562. r_0213_rvs_complex_formation
   KLMA 70219 folding → r 0213 rvs complex  (cytoplasm)

10563. r_0214_1_fwd_complex_formation
   KLMA 40526 folding → r 0214 1 fwd complex  (cytoplasm)

10564. r_0214_1_rvs_complex_formation
   KLMA 40526 folding → r 0214 1 rvs complex  (cytoplasm)

10565. r_0214_2_fwd_complex_formation
   KLMA 70219 folding → r 0214 2 fwd complex  (cytoplasm)

10566. r_0214_2_rvs_complex_formation
   KLMA 70219 folding → r 0214 2 rvs complex  (cytoplasm)

10567. r_0215_1_fwd_complex_formation
   KLMA 40526 folding → r 0215 1 fwd complex  (cytoplasm)

10568. r_0215_1_rvs_complex_formation
   KLMA 40526 folding → r 0215 1 rvs complex  (cytoplasm)

10569. r_0215_2_fwd_complex_formation
   KLMA 70219 folding → r 0215 2 fwd complex  (cytoplasm)

10570. r_0215_2_rvs_complex_formation
   KLMA 70219 folding → r 0215 2 rvs complex  (cytoplasm)

10571. r_0216_1_fwd_complex_formation
   KLMA 40526 folding → r 0216 1 fwd complex  (cytoplasm)

10572. r_0216_1_rvs_complex_formation
   KLMA 40526 folding → r 0216 1 rvs complex  (cytoplasm)

10573. r_0216_2_fwd_complex_formation
   KLMA 70219 folding → r 0216 2 fwd complex  (cytoplasm)

10574. r_0216_2_rvs_complex_formation
   KLMA 70219 folding → r 0216 2 rvs complex  (cytoplasm)

10575. r_0217_1_fwd_complex_formation
   KLMA 40526 folding → r 0217 1 fwd complex  (cytoplasm)

10576. r_0217_1_rvs_complex_formation
   KLMA 40526 folding → r 0217 1 rvs complex  (cytoplasm)

10577. r_0217_2_fwd_complex_formation
   KLMA 70219 folding → r 0217 2 fwd complex  (cytoplasm)

10578. r_0217_2_rvs_complex_formation
   KLMA 70219 folding → r 0217 2 rvs complex  (cytoplasm)

10579. r_0218_1_fwd_complex_formation
   KLMA 40526 folding → r 0218 1 fwd complex  (cytoplasm)

10580. r_0218_1_rvs_complex_formation
   KLMA 40526 folding → r 0218 1 rvs complex  (cytoplasm)

10581. r_0218_2_fwd_complex_formation
   KLMA 70219 folding → r 0218 2 fwd complex  (cytoplasm)

10582. r_0218_2_rvs_complex_formation
   KLMA 70219 folding → r 0218 2 rvs complex  (cytoplasm)

10583. r_0219_1_fwd_complex_formation
   KLMA 40526 folding → r 0219 1 fwd complex  (cytoplasm)

10584. r_0219_1_rvs_complex_formation
   KLMA 40526 folding → r 0219 1 rvs complex  (cytoplasm)

10585. r_0219_2_fwd_complex_formation
   KLMA 70219 folding → r 0219 2 fwd complex  (cytoplasm)

10586. r_0219_2_rvs_complex_formation
   KLMA 70219 folding → r 0219 2 rvs complex  (cytoplasm)

10587. r_0220_1_fwd_complex_formation
   KLMA 40526 folding → r 0220 1 fwd complex  (cytoplasm)

10588. r_0220_1_rvs_complex_formation
   KLMA 40526 folding → r 0220 1 rvs complex  (cytoplasm)

10589. r_0220_2_fwd_complex_formation
   KLMA 70219 folding → r 0220 2 fwd complex  (cytoplasm)

10590. r_0220_2_rvs_complex_formation
   KLMA 70219 folding → r 0220 2 rvs complex  (cytoplasm)

10591. r_0221_1_fwd_complex_formation
   KLMA 40526 folding → r 0221 1 fwd complex  (cytoplasm)

10592. r_0221_1_rvs_complex_formation
   KLMA 40526 folding → r 0221 1 rvs complex  (cytoplasm)

10593. r_0221_2_fwd_complex_formation
   KLMA 70219 folding → r 0221 2 fwd complex  (cytoplasm)

10594. r_0221_2_rvs_complex_formation
   KLMA 70219 folding → r 0221 2 rvs complex  (cytoplasm)

10595. r_0222_1_fwd_complex_formation
   KLMA 40526 folding → r 0222 1 fwd complex  (cytoplasm)

10596. r_0222_1_rvs_complex_formation
   KLMA 40526 folding → r 0222 1 rvs complex  (cytoplasm)

10597. r_0222_2_fwd_complex_formation
   KLMA 70219 folding → r 0222 2 fwd complex  (cytoplasm)

10598. r_0222_2_rvs_complex_formation
   KLMA 70219 folding → r 0222 2 rvs complex  (cytoplasm)

10599. r_0223_1_fwd_complex_formation
   KLMA 40526 folding → r 0223 1 fwd complex  (cytoplasm)

10600. r_0223_1_rvs_complex_formation
   KLMA 40526 folding → r 0223 1 rvs complex  (cytoplasm)

10601. r_0223_2_fwd_complex_formation
   KLMA 70219 folding → r 0223 2 fwd complex  (cytoplasm)

10602. r_0223_2_rvs_complex_formation
   KLMA 70219 folding → r 0223 2 rvs complex  (cytoplasm)

10603. r_0224_1_fwd_complex_formation
   KLMA 40526 folding → r 0224 1 fwd complex  (cytoplasm)

10604. r_0224_1_rvs_complex_formation
   KLMA 40526 folding → r 0224 1 rvs complex  (cytoplasm)

10605. r_0224_2_fwd_complex_formation
   KLMA 70219 folding → r 0224 2 fwd complex  (cytoplasm)

10606. r_0224_2_rvs_complex_formation
   KLMA 70219 folding → r 0224 2 rvs complex  (cytoplasm)

10607. r_0225_1_fwd_complex_formation
   KLMA 40526 folding → r 0225 1 fwd complex  (cytoplasm)

10608. r_0225_1_rvs_complex_formation
   KLMA 40526 folding → r 0225 1 rvs complex  (cytoplasm)

10609. r_0225_2_fwd_complex_formation
   KLMA 70219 folding → r 0225 2 fwd complex  (cytoplasm)

10610. r_0225_2_rvs_complex_formation
   KLMA 70219 folding → r 0225 2 rvs complex  (cytoplasm)

10611. r_0226_1_fwd_complex_formation
   KLMA 40526 folding → r 0226 1 fwd complex  (cytoplasm)

10612. r_0226_1_rvs_complex_formation
   KLMA 40526 folding → r 0226 1 rvs complex  (cytoplasm)

10613. r_0226_2_fwd_complex_formation
   KLMA 70219 folding → r 0226 2 fwd complex  (cytoplasm)

10614. r_0226_2_rvs_complex_formation
   KLMA 70219 folding → r 0226 2 rvs complex  (cytoplasm)

10615. r_0229_2_complex_formation
   KLMA 40526 folding → r 0229 2 complex  (cytoplasm)

10616. r_0229_3_complex_formation
   KLMA 70219 folding → r 0229 3 complex  (cytoplasm)

10617. r_0230_2_complex_formation
   KLMA 40526 folding → r 0230 2 complex  (cytoplasm)

10618. r_0230_3_complex_formation
   KLMA 70219 folding → r 0230 3 complex  (cytoplasm)

10619. r_0231_1_fwd_complex_formation
   KLMA 40526 folding → r 0231 1 fwd complex  (cytoplasm)

10620. r_0231_1_rvs_complex_formation
   KLMA 40526 folding → r 0231 1 rvs complex  (cytoplasm)

10621. r_0231_2_fwd_complex_formation
   KLMA 70219 folding → r 0231 2 fwd complex  (cytoplasm)

10622. r_0231_2_rvs_complex_formation
   KLMA 70219 folding → r 0231 2 rvs complex  (cytoplasm)

10623. r_0232_1_fwd_complex_formation
   KLMA 40526 folding → r 0232 1 fwd complex  (cytoplasm)

10624. r_0232_1_rvs_complex_formation
   KLMA 40526 folding → r 0232 1 rvs complex  (cytoplasm)

10625. r_0232_2_fwd_complex_formation
   KLMA 70219 folding → r 0232 2 fwd complex  (cytoplasm)

10626. r_0232_2_rvs_complex_formation
   KLMA 70219 folding → r 0232 2 rvs complex  (cytoplasm)

10627. r_0233_1_fwd_complex_formation
   KLMA 40526 folding → r 0233 1 fwd complex  (cytoplasm)

10628. r_0233_1_rvs_complex_formation
   KLMA 40526 folding → r 0233 1 rvs complex  (cytoplasm)

10629. r_0233_2_fwd_complex_formation
   KLMA 70219 folding → r 0233 2 fwd complex  (cytoplasm)

10630. r_0233_2_rvs_complex_formation
   KLMA 70219 folding → r 0233 2 rvs complex  (cytoplasm)

10631. r_0234_1_fwd_complex_formation
   KLMA 40526 folding → r 0234 1 fwd complex  (cytoplasm)

10632. r_0234_1_rvs_complex_formation
   KLMA 40526 folding → r 0234 1 rvs complex  (cytoplasm)

10633. r_0234_2_fwd_complex_formation
   KLMA 70219 folding → r 0234 2 fwd complex  (cytoplasm)

10634. r_0234_2_rvs_complex_formation
   KLMA 70219 folding → r 0234 2 rvs complex  (cytoplasm)

10635. r_0235_1_fwd_complex_formation
   KLMA 40526 folding → r 0235 1 fwd complex  (cytoplasm)

10636. r_0235_1_rvs_complex_formation
   KLMA 40526 folding → r 0235 1 rvs complex  (cytoplasm)

10637. r_0235_2_fwd_complex_formation
   KLMA 70219 folding → r 0235 2 fwd complex  (cytoplasm)

10638. r_0235_2_rvs_complex_formation
   KLMA 70219 folding → r 0235 2 rvs complex  (cytoplasm)

10639. r_0238_2_complex_formation
   KLMA 40526 folding → r 0238 2 complex  (cytoplasm)

10640. r_0238_3_complex_formation
   KLMA 70219 folding → r 0238 3 complex  (cytoplasm)

10641. r_0239_1_fwd_complex_formation
   KLMA 40526 folding → r 0239 1 fwd complex  (cytoplasm)

10642. r_0239_1_rvs_complex_formation
   KLMA 40526 folding → r 0239 1 rvs complex  (cytoplasm)

10643. r_0239_2_fwd_complex_formation
   KLMA 70219 folding → r 0239 2 fwd complex  (cytoplasm)

10644. r_0239_2_rvs_complex_formation
   KLMA 70219 folding → r 0239 2 rvs complex  (cytoplasm)

10645. r_0240_1_fwd_complex_formation
   KLMA 40526 folding → r 0240 1 fwd complex  (cytoplasm)

10646. r_0240_1_rvs_complex_formation
   KLMA 40526 folding → r 0240 1 rvs complex  (cytoplasm)

10647. r_0240_2_fwd_complex_formation
   KLMA 70219 folding → r 0240 2 fwd complex  (cytoplasm)

10648. r_0240_2_rvs_complex_formation
   KLMA 70219 folding → r 0240 2 rvs complex  (cytoplasm)

10649. r_0243_2_complex_formation
   KLMA 40526 folding → r 0243 2 complex  (cytoplasm)

10650. r_0243_3_complex_formation
   KLMA 70219 folding → r 0243 3 complex  (cytoplasm)

10651. r_0244_1_fwd_complex_formation
   KLMA 40526 folding → r 0244 1 fwd complex  (cytoplasm)

10652. r_0244_1_rvs_complex_formation
   KLMA 40526 folding → r 0244 1 rvs complex  (cytoplasm)

10653. r_0244_2_fwd_complex_formation
   KLMA 70219 folding → r 0244 2 fwd complex  (cytoplasm)

10654. r_0244_2_rvs_complex_formation
   KLMA 70219 folding → r 0244 2 rvs complex  (cytoplasm)

10655. r_0245_1_fwd_complex_formation
   KLMA 40526 folding → r 0245 1 fwd complex  (cytoplasm)

10656. r_0245_1_rvs_complex_formation
   KLMA 40526 folding → r 0245 1 rvs complex  (cytoplasm)

10657. r_0245_2_fwd_complex_formation
   KLMA 70219 folding → r 0245 2 fwd complex  (cytoplasm)

10658. r_0245_2_rvs_complex_formation
   KLMA 70219 folding → r 0245 2 rvs complex  (cytoplasm)

10659. r_0248_2_complex_formation
   KLMA 40526 folding → r 0248 2 complex  (cytoplasm)

10660. r_0248_3_complex_formation
   KLMA 70219 folding → r 0248 3 complex  (cytoplasm)

10661. r_0249_1_fwd_complex_formation
   KLMA 40526 folding → r 0249 1 fwd complex  (cytoplasm)

10662. r_0249_1_rvs_complex_formation
   KLMA 40526 folding → r 0249 1 rvs complex  (cytoplasm)

10663. r_0249_2_fwd_complex_formation
   KLMA 70219 folding → r 0249 2 fwd complex  (cytoplasm)

10664. r_0249_2_rvs_complex_formation
   KLMA 70219 folding → r 0249 2 rvs complex  (cytoplasm)

10665. r_0250_1_fwd_complex_formation
   KLMA 40526 folding → r 0250 1 fwd complex  (cytoplasm)

10666. r_0250_1_rvs_complex_formation
   KLMA 40526 folding → r 0250 1 rvs complex  (cytoplasm)

10667. r_0250_2_fwd_complex_formation
   KLMA 70219 folding → r 0250 2 fwd complex  (cytoplasm)

10668. r_0250_2_rvs_complex_formation
   KLMA 70219 folding → r 0250 2 rvs complex  (cytoplasm)

10669. r_0251_1_fwd_complex_formation
   KLMA 40526 folding → r 0251 1 fwd complex  (cytoplasm)

10670. r_0251_1_rvs_complex_formation
   KLMA 40526 folding → r 0251 1 rvs complex  (cytoplasm)

10671. r_0251_2_fwd_complex_formation
   KLMA 70219 folding → r 0251 2 fwd complex  (cytoplasm)

10672. r_0251_2_rvs_complex_formation
   KLMA 70219 folding → r 0251 2 rvs complex  (cytoplasm)

10673. r_0252_1_fwd_complex_formation
   KLMA 40526 folding → r 0252 1 fwd complex  (cytoplasm)

10674. r_0252_1_rvs_complex_formation
   KLMA 40526 folding → r 0252 1 rvs complex  (cytoplasm)

10675. r_0252_2_fwd_complex_formation
   KLMA 70219 folding → r 0252 2 fwd complex  (cytoplasm)

10676. r_0252_2_rvs_complex_formation
   KLMA 70219 folding → r 0252 2 rvs complex  (cytoplasm)

10677. r_0255_2_complex_formation
   KLMA 40526 folding → r 0255 2 complex  (cytoplasm)

10678. r_0255_3_complex_formation
   KLMA 70219 folding → r 0255 3 complex  (cytoplasm)

10679. r_0256_1_fwd_complex_formation
   KLMA 40526 folding → r 0256 1 fwd complex  (cytoplasm)

10680. r_0256_1_rvs_complex_formation
   KLMA 40526 folding → r 0256 1 rvs complex  (cytoplasm)

10681. r_0256_2_fwd_complex_formation
   KLMA 70219 folding → r 0256 2 fwd complex  (cytoplasm)

10682. r_0256_2_rvs_complex_formation
   KLMA 70219 folding → r 0256 2 rvs complex  (cytoplasm)

10683. r_0257_1_fwd_complex_formation
   KLMA 40526 folding → r 0257 1 fwd complex  (cytoplasm)

10684. r_0257_1_rvs_complex_formation
   KLMA 40526 folding → r 0257 1 rvs complex  (cytoplasm)

10685. r_0257_2_fwd_complex_formation
   KLMA 70219 folding → r 0257 2 fwd complex  (cytoplasm)

10686. r_0257_2_rvs_complex_formation
   KLMA 70219 folding → r 0257 2 rvs complex  (cytoplasm)

10687. r_0260_2_complex_formation
   KLMA 70219 folding → r 0260 2 complex  (cytoplasm)

10688. r_0261_complex_formation
   KLMA 70219 folding → r 0261 complex  (cytoplasm)

10689. r_0263_complex_formation
   KLMA 40526 folding → r 0263 complex  (cytoplasm)

10690. r_0264_complex_formation
   KLMA 40526 folding → r 0264 complex  (cytoplasm)

10691. r_0265_complex_formation
   KLMA 40090 folding → r 0265 complex  (cytoplasm)

10692. r_0266_fwd_complex_formation
   KLMA 40526 folding → r 0266 fwd complex  (cytoplasm)

10693. r_0266_rvs_complex_formation
   KLMA 40526 folding → r 0266 rvs complex  (cytoplasm)

10694. r_0268_complex_formation
   KLMA 40526 folding → r 0268 complex  (cytoplasm)